Achromobacter xylosoxidans GCA_028745525.1 (cristalzucsd/Achromobacter_xylosoxidans): Glyoxylate Metabolism
Organism: Achromobacter xylosoxidans
5 reactions and 5 genes.
The model file names no subsystems; reactions are grouped by the subsystem or pathway that their identifiers have in BiGG, VMH, KEGG or MetaCyc, so a group may be only a fragment of its pathway.

1. Dehydroglycine Hydratase
   H+ + Dehydroglycine + H2O => Glyoxylate + Ammonium  (cytoplasm)
   Genes: G_MDD7990099__46__1

2. Glycolate dehydrogenase (NAD), EC 1.1.1.79, 1.1.1.26, 1.1.1.29
   H+ + Glyoxylate + NADH => Glycolate + NAD+  (cytoplasm)
   Genes: G_MDD7989912__46__1 or G_MDD7990113__46__1

3. Glycolate dehydrogenase (NADP), EC 1.1.1.79
   H+ + Glyoxylate + NADPH => Glycolate + NADP+  (cytoplasm)
   Genes: G_MDD7989912__46__1 or G_MDD7990113__46__1

4. Glyoxalate carboligase, EC 4.1.1.47
   H+ + 2 Glyoxylate => 2-Hydroxy-3-oxopropanoate + CO2  (cytoplasm)
   Genes: G_MDD7988617__46__1

5. Glycerate kinase, EC 2.7.1.31
   ATP + (R)-Glycerate => H+ + 3-Phospho-D-glycerate + ADP  (cytoplasm)
   Genes: G_MDD7990842__46__1